Metabolism of xenobiotics by cytochrome P450 in Francisella tularensis
Subsystem of 263.91 (emmamglass/PATHGENN), a genome-scale metabolic model of Francisella tularensis. It holds 24 reactions and 5 genes.
The model file names no subsystems; reactions are grouped by the subsystem or pathway that their identifiers have in BiGG, VMH, KEGG or MetaCyc, so a group may be only a fragment of its pathway.
Gene identifiers with a prefix, such as calo:Cal7507_4477, appear to be sequence matches in KEGG and can belong to other species.

1. glutathione-S-transferase (rxn16246_c), EC 2.5.1.18
   2,3-Epoxyaflatoxin B1 + GSH <-> Aflatoxin B1exo-8,9-epoxide-GSH  (cytosol)
   Genes: calo:Cal7507_4477 or cep:Cri9333_1664

2. 1,1-Dichloroethylene-Epoxide:Glutathione S-(Chloroepoxyethyl)Transferase [2-(S-Glutathionyl)Acetyl-Chloride-Forming] (rxn04895_c), EC 2.5.1.18
   2,2-Dichlorooxirane + GSH <-> 2-(S-Glutathionyl)acetyl chloride + H+ + Cl-  (cytosol)
   Genes: calo:Cal7507_4477 or cep:Cri9333_1664

3. Trichloroethene:Glutathione S-(1,2-Dichlorovinyl)Transferase (rxn04903_c), EC 2.5.1.18
   TCE + GSH <-> DCVG + H+ + Cl-  (cytosol)
   Genes: calo:Cal7507_4477 or cep:Cri9333_1664

4. 2-(S-Glutathionyl)Acetyl-Chloride:Glutathione 2-(S-Glutathionyl)Acetyltransferase (rxn07181_c), EC 2.5.1.18
   GSH + 2-(S-Glutathionyl)acetyl chloride <-> 2-(S-Glutathionyl)acetyl glutathione + H+ + Cl-  (cytosol)
   Genes: calo:Cal7507_4477 or cep:Cri9333_1664

5. Chloroacetyl-Chloride:Glutathione S-Chloroacetyltransferase (rxn04896_c), EC 2.5.1.18
   Chloroacetyl chloride + GSH <-> S-(2-Chloroacetyl)glutathione + H+ + Cl-  (cytosol)
   Genes: calo:Cal7507_4477 or cep:Cri9333_1664

6. 1-Nitro-5-Hydroxy-6-Glutathionyl-5,6-Dihydronaphthalene Glutathione-Lyase (Epoxide-Forming) (rxn04832_c), EC 2.5.1.18
   1-Nitronaphthalene-5,6-oxide + GSH <-> 1-Nitro-5-hydroxy-6-glutathionyl-5,6-dihydronaphthalene  (cytosol)
   Genes: calo:Cal7507_4477 or cep:Cri9333_1664

7. 1-Nitro-7-Hydroxy-8-Glutathionyl-7,8-Dihydronaphthalene Glutathione-Lyase (Epoxide-Forming) (rxn04830_c), EC 2.5.1.18
   1-Nitronaphthalene-7,8-oxide + GSH <-> 1-Nitro-7-hydroxy-8-glutathionyl-7,8-dihydronaphthalene  (cytosol)
   Genes: calo:Cal7507_4477 or cep:Cri9333_1664

8. 2,3-Dihydro-2-S-Glutathionyl-3-Hydroxy Bromobenzene Glutathione-Lyase (Epoxide-Forming) (rxn04873_c), EC 2.5.1.18
   Bromobenzene-2,3-oxide + GSH <-> 2,3-Dihydro-2-S-glutathionyl-3-hydroxy bromobenzene  (cytosol)
   Genes: calo:Cal7507_4477 or cep:Cri9333_1664

9. 7,8-dihydro-7-hydroxy-8-S-glutathionyl-benzo[a]pyrene hydrolase (rxn15652_c), EC 2.5.1.18
   Benzo[a]pyrene-cis-7,8-dihydrodiol + GSH <-> 7,8-Dihydro-7-hydroxy-8-S-glutathionyl-benzo[a]pyrene + H2O  (cytosol)
   Genes: calo:Cal7507_4477 or cep:Cri9333_1664

10. (1S)-Hydroxy-(2S)-Glutathionyl-1,2-Dihydronaphthalene Glutathione-Lyase (Epoxide-Forming) (rxn04811_c), EC 2.5.1.18
   (1S,2R)-Naphthalene epoxide + GSH <-> (1S)-Hydroxy-(2S)-glutathionyl-1,2-dihydronaphthalene  (cytosol)
   Genes: calo:Cal7507_4477 or cep:Cri9333_1664

11. S-(2,2-Dichloro-1-Hydroxy)Ethyl-Glutathione 2,2-Dichloroacetaldehyde-Lyase (Glutathione-Forming) (rxn04894_c), EC 2.5.1.18
   2,2-Dichloroacetaldehyde + GSH <-> S-(2,2-Dichloro-1-hydroxy)ethyl glutathione  (cytosol)
   Genes: calo:Cal7507_4477 or cep:Cri9333_1664

12. 4,5-Dihydro-4-Hydroxy-5-S-Glutathionyl-Benzo[A]Pyrene Glutathione-Lyase (Epoxide-Forming) (rxn04886_c), EC 2.5.1.18
   Benzo[a]pyrene-4,5-oxide + GSH <-> 4,5-Dihydro-4-hydroxy-5-S-glutathionyl-benzo[a]pyrene  (cytosol)
   Genes: calo:Cal7507_4477 or cep:Cri9333_1664

13. 2-Bromoacetaldehyde:Glutathione S-(Formylmethyl)Transferase (rxn31883_c), EC 2.5.1.18
   2-Bromoacetaldehyde + GSH <-> HBr + S-(Formylmethyl)glutathione + H+  (cytosol)
   Genes: calo:Cal7507_4477 or cep:Cri9333_1664

14. 1,2-Dibromoethane:Glutathione Ethylenetransferase (rxn32152_c), EC 2.5.1.18
   1,2-Dibromoethane + GSH <-> Glutathione episulfonium ion + H+ + 2 HBr  (cytosol)
   Genes: calo:Cal7507_4477 or cep:Cri9333_1664

15. (1R)-Glutathionyl-(2R)-Hydroxy-1,2-Dihydronaphthalene Glutathione-Lyase (Epoxide-Forming) (rxn04810_c), EC 2.5.1.18
   GSH + (1S,2R)-Naphthalene epoxide <-> (1R)-Glutathionyl-(2R)-hydroxy-1,2-dihydronaphthalene  (cytosol)
   Genes: calo:Cal7507_4477 or cep:Cri9333_1664

16. 3,4-Dihydro-3-Hydroxy-4-S-Glutathionyl Bromobenzene Glutathione-Lyase (Epoxide-Forming) (rxn04872_c), EC 2.5.1.18
   Bromobenzene-3,4-oxide + GSH <-> 3,4-Dihydro-3-hydroxy-4-S-glutathionyl bromobenzene  (cytosol)
   Genes: calo:Cal7507_4477 or cep:Cri9333_1664

17. 1-Nitro-5-Glutathionyl-6-Hydroxy-5,6-Dihydronaphthalene Glutathione-Lyase (Epoxide-Forming) (rxn04833_c), EC 2.5.1.18
   GSH + 1-Nitronaphthalene-5,6-oxide <-> 1-Nitro-5-glutathionyl-6-hydroxy-5,6-dihydronaphthalene  (cytosol)
   Genes: calo:Cal7507_4477 or cep:Cri9333_1664

18. (1R)-Hydroxy-(2R)-Glutathionyl-1,2-Dihydronaphthalene Glutathione-Lyase (Epoxide-Forming) (rxn04809_c), EC 2.5.1.18
   (1R,2S)-Naphthalene epoxide + GSH <-> (1R)-Hydroxy-(2R)-glutathionyl-1,2-dihydronaphthalene  (cytosol)
   Genes: calo:Cal7507_4477 or cep:Cri9333_1664

19. 1-Nitro-7-Glutathionyl-8-Hydroxy-7,8-Dihydronaphthalene Glutathione-Lyase (Epoxide-Forming) (rxn04831_c), EC 2.5.1.18
   GSH + 1-Nitronaphthalene-7,8-oxide <-> 1-Nitro-7-glutathionyl-8-hydroxy-7,8-dihydronaphthalene  (cytosol)
   Genes: calo:Cal7507_4477 or cep:Cri9333_1664

20. Trichloroethanol:NAD+ oxidoreductase (rxn32682_c), EC 1.1.1.1
   Chloral hydrate + NADH + H+ <-> Trichloroethanol + H2O + NAD  (cytosol)
   Genes: ftq:RO31_1018 or ftm:FTM_0472

21. R09415 (rxn16252_c)
   6-[2,3-Dihydroxy-1-(hydroxymethyl)propyl]-1,2-dihydro-7-hydroxy-9-methoxy-cyclopenta[c][1]benzopyran-3,4-dione -> 2 H+ + alpha-(1,2-Dihydroxyethyl)-1,2,3,4-tetrahydro-7-hydroxy-9-methoxy-3,4-dioxocyclopenta[c][1]benzopyran-6-acetaldehyde  (cytosol)
   Genes: mbj:KQ51_00727

22. R09413 (rxn16250_c)
   alpha-(1,2-Dihydroxyethyl)-1,2,3,4-tetrahydro-7-hydroxy-9-methoxy-3,4-dioxocyclopenta[c][1]benzopyran-6-acetaldehyde -> 2 H+ + Aflatoxin B1 dialdehyde  (cytosol)
   Genes: mbj:KQ51_00727

23. R09414 (rxn16251_c)
   6-[2,3-Dihydroxy-1-(hydroxymethyl)propyl]-1,2-dihydro-7-hydroxy-9-methoxy-cyclopenta[c][1]benzopyran-3,4-dione -> 2 H+ + 1,2,3,4-Tetrahydro-alpha,7-dihydroxy-beta-(hydroxymethyl)-9-methoxy-3,4-dioxocyclopenta[c][1]benzopyran-6-propanal  (cytosol)
   Genes: mbj:KQ51_00727

24. R09412 (rxn16249_c)
   1,2,3,4-Tetrahydro-alpha,7-dihydroxy-beta-(hydroxymethyl)-9-methoxy-3,4-dioxocyclopenta[c][1]benzopyran-6-propanal -> Aflatoxin B1 dialdehyde + 2 H+  (cytosol)
   Genes: mbj:KQ51_00727

Genes: calo:Cal7507_4477, cep:Cri9333_1664, ftq:RO31_1018, ftm:FTM_0472, mbj:KQ51_00727